Biosynthesis of nucleotide sugars - Ralstonia syzygii subsp. celebesensis
KEGG pathway rsg01250
Organism: Ralstonia syzygii subsp. celebesensis (Prokaryotes > Bacteria > Betaproteobacteria > Ralstonia)
Genes are placed on KEGG's reference pathway by orthology. The organism may not use every step.
Only part of this genome's gene assignments is listed here.
Class: Pathway map

[UDP-MurNAc biosynthesis, Fru-6P => UDP-MurNAc (module M00995, complete in this genome)]
1. D-Fructose 6-phosphate => D-Glucosamine 6-phosphate. L-Glutamine + D-Fructose 6-phosphate <=> L-Glutamate + D-Glucosamine 6-phosphate (R00768, EC 2.6.1.16). Catalysed by glutamine---fructose-6-phosphate transaminase (isomerizing): glmS (JK151_04335).
2. D-Glucosamine 6-phosphate => alpha-D-Glucosamine 1-phosphate. alpha-D-Glucosamine 1-phosphate <=> D-Glucosamine 6-phosphate (R02060, EC 5.4.2.10). Catalysed by phosphoglucosamine mutase: glmM (JK151_20410).
3. alpha-D-Glucosamine 1-phosphate => N-Acetyl-alpha-D-glucosamine 1-phosphate. Acetyl-CoA + alpha-D-Glucosamine 1-phosphate <=> CoA + N-Acetyl-alpha-D-glucosamine 1-phosphate (R05332, EC 2.3.1.157). Catalysed by bifunctional UDP-N-acetylglucosamine pyrophosphorylase / glucosamine-1-phosphate N-acetyltransferase: glmU (JK151_04330).
4. N-Acetyl-alpha-D-glucosamine 1-phosphate => UDP-N-acetyl-alpha-D-glucosamine. UTP + N-Acetyl-alpha-D-glucosamine 1-phosphate <=> Diphosphate + UDP-N-acetyl-alpha-D-glucosamine (R00416, EC 2.7.7.23). Catalysed by bifunctional UDP-N-acetylglucosamine pyrophosphorylase / glucosamine-1-phosphate N-acetyltransferase: glmU.
5. UDP-N-acetyl-alpha-D-glucosamine => UDP-N-acetyl-3-(1-carboxyvinyl)-D-glucosamine. Phosphoenolpyruvate + UDP-N-acetyl-alpha-D-glucosamine <=> UDP-N-acetyl-3-(1-carboxyvinyl)-D-glucosamine + Orthophosphate (R00660, EC 2.5.1.7). Catalysed by UDP-N-acetylglucosamine 1-carboxyvinyltransferase: murA (JK151_15820).
6. UDP-N-acetyl-3-(1-carboxyvinyl)-D-glucosamine => UDP-N-acetylmuramate. UDP-N-acetylmuramate + NAD+ <=> UDP-N-acetyl-3-(1-carboxyvinyl)-D-glucosamine + NADH + H+ (R03191, EC 1.3.1.98). Catalysed by UDP-N-acetylmuramate dehydrogenase: murB (JK151_07615). Alternatively: UDP-N-acetylmuramate + NADP+ <=> UDP-N-acetyl-3-(1-carboxyvinyl)-D-glucosamine + NADPH + H+ (R03192, EC 1.3.1.98). Catalysed by UDP-N-acetylmuramate dehydrogenase: murB.

[ADP-LDmanHep biosynthesis, sedoheptulose-7P => ADP-LDmanHep (module M00064, complete in this genome)]
1. Sedoheptulose 7-phosphate <=> D-glycero-beta-D-manno-Heptose 7-phosphate (R05645, EC 5.3.1.28). Catalysed by D-sedoheptulose 7-phosphate isomerase: JK151_00715.
2. D-glycero-beta-D-manno-Heptose 7-phosphate => D-glycero-beta-D-manno-Heptose 1,7-bisphosphate. ATP + D-glycero-beta-D-manno-Heptose 7-phosphate <=> ADP + D-glycero-beta-D-manno-Heptose 1,7-bisphosphate (R05646, EC 2.7.1.167). Catalysed by D-glycero-beta-D-manno-heptose-7-phosphate kinase: rfaE1 (JK151_20185).
3. D-glycero-beta-D-manno-Heptose 1,7-bisphosphate => D-glycero-beta-D-manno-Heptose 1-phosphate. D-glycero-beta-D-manno-Heptose 1,7-bisphosphate + H2O <=> D-glycero-beta-D-manno-Heptose 1-phosphate + Orthophosphate (R05647, EC 3.1.3.82). Catalysed by D-glycero-D-manno-heptose 1,7-bisphosphate phosphatase: gmhB (JK151_05830).
4. D-glycero-beta-D-manno-Heptose 1-phosphate => ADP-D-glycero-beta-D-manno-heptose. ATP + D-glycero-beta-D-manno-Heptose 1-phosphate <=> Diphosphate + ADP-D-glycero-beta-D-manno-heptose (R05644, EC 2.7.7.70). Catalysed by D-glycero-beta-D-manno-heptose 1-phosphate adenylyltransferase: rfaE2 (JK151_03825).
5. ADP-D-glycero-beta-D-manno-heptose <=> ADP-L-glycero-beta-D-manno-heptose (R05176, EC 5.1.3.20). Catalysed by ADP-L-glycero-D-manno-heptose 6-epimerase: rfaD (JK151_20180).

[CMP-KDO biosynthesis, ribulose-5P => CMP-KDO (module M00063, complete in this genome)]
1. D-Ribulose 5-phosphate => D-Arabinose 5-phosphate. D-Arabinose 5-phosphate <=> D-Ribulose 5-phosphate (R01530, EC 5.3.1.13). Catalysed by arabinose-5-phosphate isomerase: JK151_03305.
2. D-Arabinose 5-phosphate => 3-Deoxy-D-manno-octulosonate 8-phosphate. 3-Deoxy-D-manno-octulosonate 8-phosphate + Orthophosphate <=> Phosphoenolpyruvate + D-Arabinose 5-phosphate + H2O (R03254, EC 2.5.1.55). Catalysed by 2-dehydro-3-deoxyphosphooctonate aldolase (KDO 8-P synthase): kdsA (JK151_09575).
3. 3-Deoxy-D-manno-octulosonate 8-phosphate => 3-Deoxy-D-manno-octulosonate. 3-Deoxy-D-manno-octulosonate 8-phosphate + H2O <=> 3-Deoxy-D-manno-octulosonate + Orthophosphate (R03350, EC 3.1.3.45). Catalysed by 3-deoxy-D-manno-octulosonate 8-phosphate phosphatase (KDO 8-P phosphatase): JK151_03310.
4. 3-Deoxy-D-manno-octulosonate => CMP-3-deoxy-D-manno-octulosonate. CTP + 3-Deoxy-D-manno-octulosonate <=> Diphosphate + CMP-3-deoxy-D-manno-octulosonate (R03351, EC 2.7.7.38). Catalysed by 3-deoxy-manno-octulosonate cytidylyltransferase (CMP-KDO synthetase): kdsB (JK151_07690).

[dTDP-L-Rha biosynthesis, Glc-1P => dTDP-L-Rha (module M00793, complete in this genome)]
1. D-Glucose 1-phosphate => dTDP-glucose. dTTP + D-Glucose 1-phosphate <=> Diphosphate + dTDP-glucose (R02328, EC 2.7.7.24). Catalysed by glucose-1-phosphate thymidylyltransferase: rfbA (JK151_01170).
2. dTDP-glucose => dTDP-4-oxo-6-deoxy-D-glucose. dTDP-glucose <=> dTDP-4-oxo-6-deoxy-D-glucose + H2O (R06513, EC 4.2.1.46). Catalysed by dTDP-glucose 4,6-dehydratase: rfbB (JK151_01160).
3. dTDP-4-oxo-6-deoxy-D-glucose <=> dTDP-4-dehydro-beta-L-rhamnose (R06514, EC 5.1.3.13). Catalysed by dTDP-4-dehydrorhamnose 3,5-epimerase: rfbC (JK151_01175).
4. dTDP-4-dehydro-beta-L-rhamnose => dTDP-L-rhamnose. dTDP-L-rhamnose + NADP+ <=> dTDP-4-dehydro-beta-L-rhamnose + NADPH + H+ (R02777, EC 1.1.1.133). Catalysed by dTDP-4-dehydrorhamnose reductase: rfbD (JK151_01165).

[UDP-MurNAc biosynthesis, anhMurNAc => UDP-MurNAc (module M00996, complete in this genome)]
1. 1,6-Anhydro-N-acetyl-beta-muramate => N-Acetylmuramic acid 6-phosphate. ATP + 1,6-Anhydro-N-acetyl-beta-muramate + H2O <=> ADP + N-Acetylmuramic acid 6-phosphate (R12755, EC 2.7.1.170). Catalysed by anhydro-N-acetylmuramic acid kinase: JK151_00380.
2. N-Acetylmuramic acid 6-phosphate => N-Acetylmuramate. N-Acetylmuramic acid 6-phosphate + H2O <=> N-Acetylmuramate + Orthophosphate (R11785, EC 3.1.3.105). Catalysed by N-acetyl-D-muramate 6-phosphate phosphatase: gph (JK151_20270).
3. N-Acetylmuramate => N-Acetylmuramic acid alpha-1-phosphate. N-Acetylmuramate + ATP <=> N-Acetylmuramic acid alpha-1-phosphate + ADP (R11024, EC 2.7.1.221). Catalysed by N-acetylmuramate 1-kinase: JK151_00275.
4. N-Acetylmuramic acid alpha-1-phosphate => UDP-N-acetylmuramate. N-Acetylmuramic acid alpha-1-phosphate + UTP <=> UDP-N-acetylmuramate + Diphosphate (R11025, EC 2.7.7.99). Catalysed by N-acetyl-alpha-D-muramate 1-phosphate uridylyltransferase: JK151_00290.

[UDP-Glc biosynthesis, Glc => UDP-Glc (module M00549, complete in this genome)]
1. alpha-D-Glucose => alpha-D-Glucose 6-phosphate. ATP + alpha-D-Glucose <=> ADP + alpha-D-Glucose 6-phosphate (R01786, EC 2.7.1.2). Catalysed by glucokinase: JK151_18520.
2. alpha-D-Glucose 6-phosphate => D-Glucose 1-phosphate. D-Glucose 1-phosphate <=> alpha-D-Glucose 6-phosphate (R00959, EC 5.4.2.2). Catalysed by phosphomannomutase / phosphoglucomutase: JK151_01210.
3. D-Glucose 1-phosphate => UDP-glucose. UTP + D-Glucose 1-phosphate <=> Diphosphate + UDP-glucose (R00289, EC 2.7.7.9). Catalysed by UTP--glucose-1-phosphate uridylyltransferase: galU (JK151_08365), galU (JK151_22570).

[UDP-ManNAcA biosynthesis, UDP-GlcNAc => UDP-ManNAcA (module M01014, complete in this genome)]
1. UDP-N-acetyl-alpha-D-glucosamine <=> UDP-N-acetyl-D-mannosamine (R00420, EC 5.1.3.14). Catalysed by UDP-N-acetylglucosamine 2-epimerase (non-hydrolysing): wecB (JK151_12345), wecB (JK151_13870).
2. UDP-N-acetyl-D-mannosamine => UDP-N-acetyl-D-mannosaminouronate. UDP-N-acetyl-D-mannosamine + 2 NAD+ + H2O <=> UDP-N-acetyl-D-mannosaminouronate + 2 NADH + 2 H+ (R03317, EC 1.1.1.336). Catalysed by UDP-N-acetyl-D-mannosaminuronic acid dehydrogenase: wecC (JK151_12340).

[GDP-DDmanHep biosynthesis, sedoheptulose-7P => GDP-DDmanHep (module M01028, partly present)]
1. Sedoheptulose 7-phosphate <=> D-glycero-alpha-D-manno-Heptose 7-phosphate (R09769, EC 5.3.1.28). Catalysed by D-sedoheptulose 7-phosphate isomerase: JK151_00715.
2. D-glycero-alpha-D-manno-Heptose 7-phosphate => D-glycero-alpha-D-manno-Heptose 1,7-bisphosphate. Reaction R09770.
3. D-glycero-alpha-D-manno-Heptose 1,7-bisphosphate => D-glycero-alpha-D-manno-Heptose 1-phosphate. D-glycero-alpha-D-manno-Heptose 1,7-bisphosphate + H2O <=> D-glycero-alpha-D-manno-Heptose 1-phosphate + Orthophosphate (R09771, EC 3.1.3.83). Catalysed by D-glycero-D-manno-heptose 1,7-bisphosphate phosphatase: gmhB.
4. D-glycero-alpha-D-manno-Heptose 1-phosphate => GDP-D-glycero-alpha-D-manno-heptose. Reaction R09772.

[Further reactions]
CDP-4-dehydro-6-deoxy-D-glucose => CDP-4-dehydro-3,6-dideoxy-D-glucose. CDP-4-dehydro-3,6-dideoxy-D-glucose + NAD+ + H2O <=> CDP-4-dehydro-6-deoxy-D-glucose + NADH + H+ (R03391, EC 1.17.1.1). Catalysed by CDP-4-dehydro-6-deoxyglucose reductase, E3: JK151_17545.
CDP-4-dehydro-6-deoxy-D-glucose => CDP-4-dehydro-3,6-dideoxy-D-glucose. CDP-4-dehydro-3,6-dideoxy-D-glucose + NADP+ + H2O <=> CDP-4-dehydro-6-deoxy-D-glucose + NADPH + H+ (R03392, EC 1.17.1.1). Catalysed by CDP-4-dehydro-6-deoxyglucose reductase, E3: JK151_17545.
D-Mannose 6-phosphate <=> D-Mannose 1-phosphate (R01818, EC 5.4.2.8). Catalysed by phosphomannomutase / phosphoglucomutase: JK151_01210.
UDP-glucose => UDP-glucuronate. UDP-glucose + H2O + 2 NAD+ <=> UDP-glucuronate + 2 NADH + 2 H+ (R00286, EC 1.1.1.22). Catalysed by UDPglucose 6-dehydrogenase: JK151_20190.
alpha-D-Glucose 6-phosphate <=> D-Fructose 6-phosphate (R13199, EC 5.3.1.9). Catalysed by glucose-6-phosphate isomerase: pgi (JK151_06650).
N-Acetyl-D-glucosamine => N-Acetyl-alpha-D-glucosamine 1-phosphate. N-Acetyl-D-glucosamine + ATP <=> N-Acetyl-alpha-D-glucosamine 1-phosphate + ADP (R08968, EC 2.7.1.162, 2.7.1.-). Catalysed by N-acetylmuramate 1-kinase: JK151_00275.
D-Fructose => D-Fructose 6-phosphate. ATP + D-Fructose <=> ADP + D-Fructose 6-phosphate (R00760, EC 2.7.1.4). Catalysed by fructokinase: JK151_21950.

[Modules complete in this genome]
CMP-KDO biosynthesis, ribulose-5P => CMP-KDO (M00063)
ADP-LDmanHep biosynthesis, sedoheptulose-7P => ADP-LDmanHep (M00064)
UDP-Glc biosynthesis, Glc => UDP-Glc (M00549)
dTDP-L-Rha biosynthesis, Glc-1P => dTDP-L-Rha (M00793)
UDP-GlcNAc biosynthesis, prokaryotes, Fru-6P => UDP-GlcNAc (M00909)
UDP-MurNAc biosynthesis, Fru-6P => UDP-MurNAc (M00995)
UDP-ManNAcA biosynthesis, UDP-GlcNAc => UDP-ManNAcA (M01014)
UDP-MurNAc biosynthesis, anhMurNAc => UDP-MurNAc (M00996)
